enterocyte_VMH_v2 (Anna-cell/mimeco): Histidine metabolism
Organism: Homo sapiens
5 reactions and 6 genes.
The model file names no subsystems; reactions are grouped by the subsystem or pathway that their identifiers have in BiGG, VMH, KEGG or MetaCyc, so a group may be only a fragment of its pathway.

reaction | equation | compartment | EC | gene rule | PMID
Histidine ammonia-lyase (EC 4.3.1.3) | L-histidine => Ammonium + Urocanate | cytosol | - | HAL | -
urocanase | H2O + Urocanate => 4-Imidazolone-5-propanoate | cytosol | 4.2.1.49 | UROC1 | -
imidazolonepropionase | H2O + 4-Imidazolone-5-propanoate => H+ + N-Formimidoyl-L-glutamate | cytosol | 3.5.2, 3.5.2.7 | - | -
Glutamate formimidoyltransferase | H+ + 5,6,7,8-Tetrahydrofolate + N-Formimidoyl-L-glutamate => L-glutamate(1-) + 5-Formiminotetrahydrofolate | cytosol | 2.1.2.5, 4.3.1.4 | FTCD or FTCD | -
phosphoribosylpyrophosphate synthetase | ATP(4-) + alpha-D-Ribose 5-phosphate <=> H+ + AMP + 5-Phospho-alpha-D-ribose 1-diphosphate | cytosol | 2.7.6.1 | PRPS1L1 or PRPS1 or PRPS1L1 or PRPS2 | -